907.0 (lanl/friendlyNets): Methane metabolism
Organism: Megasphaera elsdenii
4 reactions and 4 genes.
The model file names no subsystems; reactions are grouped by the subsystem or pathway that their identifiers have in BiGG, VMH, KEGG or MetaCyc, so a group may be only a fragment of its pathway.

reaction | equation | compartment | EC | gene rule | PMID
S-(hydroxymethyl)glutathione synthase | GSH + Formaldehyde <-> S-(Hydroxymethyl)glutathione | cytosol | 4.4.1.22 | - | -
ATP:D-fructose-6-phosphate 1-phosphotransferase | D-fructose-6-phosphate + ATP -> D-fructose-1,6-bisphosphate + ADP + H+ | cytosol | 2.7.1.11 | WP_027895635.1 | -
D-Fructose-1,6-bisphosphate 1-phosphohydrolase | H2O + D-fructose-1,6-bisphosphate -> Phosphate + D-fructose-6-phosphate | cytosol | 3.1.3.11 | WP_014015724.1 or WP_014015863.1 | -
D-fructose-1,6-bisphosphate D-glyceraldehyde-3-phosphate-lyase (glycerone-phosphate-forming) | D-fructose-1,6-bisphosphate <-> Glycerone-phosphate + Glyceraldehyde3-phosphate | cytosol | 4.1.2.13 | WP_014016799.1 | -